One subsystem of iCEL1314 (Mouse-GEM), a genome-scale metabolic model of an organism that the file does not name: 22 reactions and 36 genes.

reaction | equation | compartment | EC | gene rule | PMID
RM02765 | (R)-Methylmalonyl-CoA <-> (S)-Methylmalonyl-CoA | mitochondrion | 5.1.99.1 | mce-1 | -
RM00833 | (R)-Methylmalonyl-CoA <-> Succinyl-CoA | mitochondrion | 5.4.99.2 | mmcm-1 | -
RM01090 | 2-Oxoglutarate + L-Leucine <-> L-Glutamate + 4-Methyl-2-oxopentanoate | mitochondrion | 2.6.1.42 | bcat-1 or Y44A6D.5 | -
RMC0011 | NAD+ + CoA + 4-Methyl-2-oxopentanoate -> NADH + CO2 + Isovaleryl-CoA | mitochondrion | 1.2.4.4, 1.8.1.4, 2.3.1.168 | ((bckd-1A or Y43F4A.4) and bckd-1B) and dld-1 and dbt-1 | -
RM04096 | Electron transfer flavoprotein oxidized + Isovaleryl-CoA -> Electron transfer flavoprotein reduced + 3-Methylbut-2-enoyl-CoA | mitochondrion | 1.3.8.4 | ivd-1 | -
RM04138 | ATP + Bicarbonate + 3-Methylbut-2-enoyl-CoA -> H+ + ADP + Phosphate + 3-Methylglutaconyl-CoA | mitochondrion | 6.4.1.4 | mccc-1 and F02A9.4 | -
RM02085 | H2O + 3-Methylglutaconyl-CoA <-> Hydroxymethylglutaryl-CoA | mitochondrion | 4.2.1.18 | ech-5 | -
RM02661 | Electron transfer flavoprotein oxidized + Isobutyryl-CoA <-> Electron transfer flavoprotein reduced + 2-Methylprop-2-enoyl-CoA | mitochondrion | 1.3.99.12, 1.3.99.3 | (acdh-1 or acdh-2 or acdh-3) or acdh-9 | -
RM04224 | H2O + 2-Methylprop-2-enoyl-CoA <-> (S)-3-Hydroxyisobutyryl-CoA | mitochondrion | 4.2.1.17 | (ech-6 or ech-7) or (ech-1.2 or ech-1.1) or ech-3 | -
RM05064 | H2O + (S)-3-Hydroxyisobutyryl-CoA -> H+ + CoA + 3-Hydroxy-2-methylpropanoate | mitochondrion | 3.1.2.4 | hach-1 | -
RM05066 | NAD+ + 3-Hydroxy-2-methylpropanoate <-> NADH + H+ + 2-Methyl-3-oxopropanoate | mitochondrion | 1.1.1.31, 1.1.1.35 | B0250.5 or (B0272.3 or F54C8.1 or ech-8 or ech-9 or hacd-1) | -
RM04188 | L-Glutamate + 2-Methyl-3-oxopropanoate <-> 2-Oxoglutarate + L-3-Amino-isobutanoate | mitochondrion | 2.6.1.22 | gta-1 | -
RM01214 | 2-Oxoglutarate + L-Valine <-> L-Glutamate + 3-Methyl-2-oxobutanoate | mitochondrion | 2.6.1.42 | bcat-1 or Y44A6D.5 | -
RMC0012 | NAD+ + CoA + 3-Methyl-2-oxobutanoate -> NADH + CO2 + Isobutyryl-CoA | mitochondrion | 1.2.4.4, 1.8.1.4, 2.3.1.168 | ((bckd-1A or Y43F4A.4) and bckd-1B) and dld-1 and dbt-1 | -
RM02199 | 2-Oxoglutarate + L-Isoleucine <-> L-Glutamate + (S)-3-Methyl-2-oxopentanoate | mitochondrion | 2.6.1.42 | bcat-1 or Y44A6D.5 | -
RMC0013 | NAD+ + CoA + (S)-3-Methyl-2-oxopentanoate -> NADH + CO2 + 2-Methylbutanoyl-CoA | mitochondrion | 1.2.4.4, 1.8.1.4, 2.3.1.168 | ((bckd-1A or Y43F4A.4) and bckd-1B) and dld-1 and dbt-1 | -
RM03172 | Electron transfer flavoprotein oxidized + 2-Methylbutanoyl-CoA <-> Electron transfer flavoprotein reduced + trans-2-Methylbut-2-enoyl-CoA | mitochondrion | 1.3.99.12, 1.3.8.1 | acdh-1 or acdh-2 or acdh-3 | -
RM04204 | H2O + trans-2-Methylbut-2-enoyl-CoA <-> (S)-3-Hydroxy-2-methylbutyryl-CoA | mitochondrion | 4.2.1.17 | (ech-6 or ech-7) or (ech-1.2 or ech-1.1) or ech-3 | -
RM04203 | NAD+ + (S)-3-Hydroxy-2-methylbutyryl-CoA <-> NADH + H+ + 2-Methyl-3-acetoacetyl-CoA | mitochondrion | 1.1.1.178, 1.1.1.35 | ard-1 or (B0272.3 or F54C8.1 or ech-8 or ech-9 or hacd-1) | -
RM00927 | CoA + 2-Methyl-3-acetoacetyl-CoA <-> Acetyl-CoA + Propanoyl-CoA | mitochondrion | 2.3.1.16 | B0303.3 or acaa-2 | -
RM01859 | ATP + Bicarbonate + Propanoyl-CoA -> H+ + ADP + Phosphate + (S)-Methylmalonyl-CoA | mitochondrion | 6.4.1.3 | pcca-1 and pccb-1 | -
RM00935 | NAD+ + CoA + 2-Methyl-3-oxopropanoate -> NADH + CO2 + Propanoyl-CoA | mitochondrion | 1.2.1.27 | alh-8 | -

Subsystem: Valine, leucine and isoleucine degradation